D-Alanine metabolism in an organism or community that the file does not name
Subsystem of 1496.3136.PATRIC.KEGGprot.bhi (csbl/cdifficile_diet_interactions), a genome-scale metabolic model of an organism or community that the file does not name. It holds 3 reactions and 5 genes.
The model file names no subsystems; reactions are grouped by the subsystem or pathway that their identifiers have in BiGG, VMH, KEGG or MetaCyc, so a group may be only a fragment of its pathway.
Gene identifiers with a prefix, such as cdf:CD630_34630, appear to be sequence matches in KEGG and can belong to other species.

1. ALAR, EC 5.1.1.1
   L-Alanine ⇌ D-Alanine  (cytosol)
   Genes: cdf:CD630_34630

2. ALAALAr, EC 6.3.2.4
   ATP + 2 D-Alanine → ADP + Phosphate + H+ + Ala-Ala  (cytosol)
   Genes: cdf:CD630_14080 or mmn:midi_01206

3. D-Alanine:poly(ribitol phosphate) ligase (AMP-forming), EC 6.1.1.13
   (Ribitol phosphate)n + ATP + D-Alanine ⇌ O-D-Alanyl-poly(ribitol phosphate) + PPi + AMP + H+  (cytosol)
   Genes: cdc:CD196_2697 or cdc:CD196_2695

Genes: cdf:CD630_34630, cdf:CD630_14080, mmn:midi_01206, cdc:CD196_2697, cdc:CD196_2695